NAD metabolism in Klebsiella pneumoniae subsp pneumoniae KPNIH7
Subsystem of AGORA2 Klebsiella pneumoniae subsp pneumoniae KPNIH7, a genome-scale metabolic model of Klebsiella pneumoniae subsp pneumoniae KPNIH7, version 2.01. It holds 24 reactions and 33 genes.
Reactions are grouped by the subsystem they have in other AGORA2 strains.

- L-aspartate + H2O + O2 → Hydrogen peroxide + Ammonium + Oxaloacetate in the cytoplasm. L-aspartate oxidase (EC 1.4.3.16), encoded by WP_004152217.1 or WP_002914076.1 or KPNIH7_RS07550.
- L-aspartate + NAD+ → 2 H+ + Iminoaspartate + NADH in the cytoplasm. L-aspartate oxidase (EC 1.4.3.16), encoded by WP_004151778.1.
- Dihydroxyacetone phosphate + Iminoaspartate → 2 H2O + phosphate + quinolinate(2-) in the cytoplasm. quinolinate synthase (EC 4.1.99.-), encoded by 1094167.3.3206.peg.
- 2 H+ + 5-Phospho-alpha-D-ribose 1-diphosphate + quinolinate(2-) → CO2 + Nicotinate D-ribonucleotide + Diphosphate in the cytoplasm. Nicotinate-Nucleotide Diphosphorylase (Carboxylating) (EC 2.4.2.19), encoded by 1094167.3.2588.peg.
- ATP + H+ + Nicotinate D-ribonucleotide → Deamino-NAD+ + Diphosphate in the cytoplasm. Nicotinate-Nucleotide Adenylyltransferase (EC 2.7.7.1, 2.7.7.18), encoded by 1094167.3.2342_4.peg.
- ATP + Deamino-NAD+ + Ammonium → AMP + H+ + NAD+ + Diphosphate in the cytoplasm. NAD synthase (nh3) (EC 6.3.1.5, 6.3.5.1), encoded by 1094167.3.3938.peg.
- ATP + Deamino-NAD+ + L-glutamine + H2O → AMP + L-glutamate + H+ + NAD+ + Diphosphate in the cytoplasm. NAD Synthase (Glutamine-Hydrolysing) (EC 6.3.5.1), encoded by WP_004185139.1.
- Deamino-NAD+ + H2O ⇌ AMP + 2 H+ + Nicotinate D-ribonucleotide in the cytoplasm. Deamino-NAD+ Nucleotidohydrolase (EC 3.6.1.9), encoded by WP_004198440.1.
- 5,6-Dimethylbenzimidazole + Nicotinate D-ribonucleotide → N1-(5-Phospho-alpha-D-ribosyl)-5,6-dimethylbenzimidazole + H+ + Nicotinate in the cytoplasm. Nicotinate-nucleotide dimethylbenzimidazole phosphoribosyltransferase (EC 2.4.2.21), encoded by KPNIH7_RS02270 or WP_004151493.1 or KPNIH7_RS24580 or WP_004151088.1.
- H+ + Nicotinate + 5-Phospho-alpha-D-ribose 1-diphosphate → Nicotinate D-ribonucleotide + Diphosphate in the cytoplasm. NAPRTase (EC 2.4.2.11), encoded by KPNIH7_RS13295 or WP_002898217.1.
- H2O + Nicotinate D-ribonucleotide → Nicotinate D-ribonucleoside + phosphate in the cytoplasm. Nicotinate D-Ribonucleotide Phosphohydrolase (EC 3.1.3.-, 3.1.3.5), encoded by KPNIH7_RS09645 or KPNIH7_RS27230.
- H+ + Nicotinate + alpha-D-Ribose 1-phosphate ⇌ Nicotinate D-ribonucleoside + phosphate in the cytoplasm. nucleotide phosphatase (EC 2.4.2.1), encoded by KPNIH7_RS15590 or WP_002887789.1.
- L-aspartate + Fumarate → H+ + Iminoaspartate + Succinate in the cytoplasm. L-aspartate oxidase (EC 1.4.3.16), no gene assigned.
- L-aspartate + O2 → Hydrogen peroxide + H+ + Iminoaspartate in the cytoplasm. L-aspartate oxidase (EC 1.4.3.16), encoded by 1094167.3.4116.peg.
- L-aspartate + NADP+ → 2 H+ + Iminoaspartate + NADPH in the cytoplasm. L-aspartate:nad[c]P+ oxidoreductase (deaminating) (EC 1.4.1.21), encoded by WP_004151778.1.
- H2O + NAD+ → AMP + 2 H+ + NMN in the cytoplasm. NAD diphosphatase (EC 3.6.1.22, 3.6.1.9), encoded by WP_004198440.1.
- ATP + H+ + NMN → NAD+ + Diphosphate in the cytoplasm. nicotinamide-nucleotide adenylyltransferase (EC 2.7.7.1, 2.7.7.18), encoded by KPNIH7_RS15565 or KPNIH7_RS16145.
- ADP + H+ + NMN → ATP + N-Ribosylnicotinamide in the cytoplasm. NMN phosphatase (EC 3.1.3.2), encoded by KPNIH7_RS15565 or KPNIH7_RS15415.
- phosphate + N-Ribosylnicotinamide ⇌ H+ + Nicotinamide + alpha-D-Ribose 1-phosphate in the cytoplasm. Purine-Nucleoside Phosphorylase (EC 2.4.2.-, 2.4.2.1), encoded by KPNIH7_RS15590 or WP_002887789.1.
- H2O + Nicotinamide → Nicotinate + Ammonium in the cytoplasm. nicotinamidase (EC 3.5.1.19), encoded by WP_002898927.1 or KPNIH7_RS03195.
- ATP + NAD+ → ADP + H+ + NADP+ in the cytoplasm. NAD Kinase (EC 2.7.1.23), encoded by KPNIH7_RS25850.
- dTTP + NAD+ → dTDP + H+ + NADP+ in the cytoplasm. NAD kinase (dTTP) (EC 2.7.1.23), encoded by KPNIH7_RS25850.
- H2O + NADP+ → NAD+ + phosphate in the cytoplasm. NADP phosphatase (EC 3.1.3.-, 3.1.3.1, 3.1.3.2), encoded by WP_002911505.1.
- NAD+ + NADPH ⇌ NADH + NADP+ in the cytoplasm. NAD(P) transhydrogenase (B-specific) (EC 1.6.1.1), encoded by KPNIH7_RS09720 or WP_002883016.1 or KPNIH7_RS20105 or KPNIH7_RS20110 or WP_002903386.1.